AGORA2 Bacteroides vulgatus ERR2221276: Vitamin B2 metabolism
Organism: Bacteroides vulgatus ERR2221276
12 reactions and 12 genes.

1. 3,4-Dihydroxy-2-butanone-4-phosphate synthase (DB4PS), EC 4.1.99.12
   D-ribulose 5-phosphate(2-) => 3,4-dihydroxy-2-butanone 4-phosphate + Formate + H+  (cytosol)
   Genes: ERR2221276.contigs.RAST.CDS.165 and (ERR2221276.contigs.RAST.CDS.2897 or ERR2221276.contigs.RAST.CDS.165)
   MetaNetX MNXR26412

2. riboflavin synthase (RBFSa), EC 2.5.1.9
   4-(1-D-Ribitylamino)-5-aminouracil + 3,4-dihydroxy-2-butanone 4-phosphate => 6,7-Dimethyl-8-(1-D-ribityl)lumazine + 2 H2O + phosphate  (cytosol)
   Genes: ERR2221276.contigs.RAST.CDS.989
   MetaNetX MNXR82301

3. riboflavin synthase (RBFSb), EC 2.5.1.9
   2 6,7-Dimethyl-8-(1-D-ribityl)lumazine => 4-(1-D-Ribitylamino)-5-aminouracil + Riboflavin  (cytosol)
   Genes: ERR2221276.contigs.RAST.CDS.4852
   MetaNetX MNXR84099

4. Riboflavin Kinase (RBFK), EC 2.7.1.26
   ATP + Riboflavin => ADP + FMN + H+  (cytosol)
   Genes: ERR2221276.contigs.RAST.CDS.1622 and ERR2221276.contigs.RAST.CDS.1622
   KEGG R00549; MetaNetX MNXR103429

5. FMN Adenylyltransferase (FMNAT), EC 2.7.7.2
   ATP + FMN + H+ => FAD + Diphosphate  (cytosol)
   Genes: ERR2221276.contigs.RAST.CDS.1622 and ERR2221276.contigs.RAST.CDS.1622
   Rhea 17240; KEGG R00161; MetaNetX MNXR95501

6. Ferroxidase (FERO), EC 1.16.3.1
   4 Fe2+ + 4 H+ + O2 => 4 Fe3+ + 2 H2O  (cytosol)
   Genes: ERR2221276.contigs.RAST.CDS.4505
   MetaNetX MNXR2250

7. GTP cyclohydrolase II (GTPCII), EC 3.5.4.25
   GTP + 3 H2O => 2,5-Diamino-6-hydroxy-4-(5-phosphoribosylamino)-pyrimidine + Formate + 2 H+ + Diphosphate  (cytosol)
   Genes: ERR2221276.contigs.RAST.CDS.165
   MetaNetX MNXR2835

8. diaminohydroxyphosphoribosylaminopyrimidine deaminase (DHPPDA), EC 3.5.4.26
   2,5-Diamino-6-hydroxy-4-(5-phosphoribosylamino)-pyrimidine + H2O + H+ => 5-Amino-6-(5-phosphoribosylamino)uracil + Ammonium  (cytosol)
   Genes: ERR2221276.contigs.RAST.CDS.2773 and ERR2221276.contigs.RAST.CDS.2773
   MetaNetX MNXR82287

9. 5-amino-6-(5-phosphoribosylamino)uracil reductase (APRAUR), EC 1.1.1.193
   5-Amino-6-(5-phosphoribosylamino)uracil + H+ + NADPH => 5-Amino-6-(5-phosphoribitylamino)uracil + NADP+  (cytosol)
   Genes: ERR2221276.contigs.RAST.CDS.2773
   MetaNetX MNXR745

10. pyrimidine phosphatase (PMDPHT), EC 3.1.3.-
   5-Amino-6-(5-phosphoribitylamino)uracil + H2O => 4-(1-D-Ribitylamino)-5-aminouracil + phosphate  (cytosol)
   MetaNetX MNXR4352

11. GTP diphosphokinase (GTPDPK), EC 2.7.6.5
   ATP + GTP => AMP + Guanosine 3-diphosphate 5-triphosphate + H+  (cytosol)
   Genes: ERR2221276.contigs.RAST.CDS.545 or ERR2221276.contigs.RAST.CDS.548
   MetaNetX MNXR69192

12. 5-Nucleotidase (dTMP) (NTD5_a), EC 3.1.3.35, 3.1.3.5, 3.1.3.89
   H2O + NMN => phosphate + N-Ribosylnicotinamide  (cytosol)
   Genes: ERR2221276.contigs.RAST.CDS.161 or ERR2221276.contigs.RAST.CDS.160 or ERR2221276.contigs.RAST.CDS.496
   MetaNetX MNXR15016